# Cardiolipin Biosynthesis CL(11:0/a-13:0/a-13:0/14:0) (SMP0612075)

Organism: Rattus norvegicus
Category: Metabolite Pathway / Metabolic
Propagated by homology from SMP0185845

## Description
Cardiolipin (CL) is an important component of the inner mitochondrial membrane where it constitutes about 20% of the total lipid composition. It is essential for the optimal function of numerous enzymes that are involved in mitochondrial energy metabolism (Wikipedia). Cardiolipin biosynthesis occurs mainly in the mitochondria, but there also exists an alternative synthesis route for CDP-diacylglycerol that takes place in the endoplasmic reticulum. This second route may supplement this pathway. All membrane-localized enzymes are coloured dark green in the image. First, dihydroxyacetone phosphate (or glycerone phosphate) from glycolysis is used by the cytosolic enzyme glycerol-3-phosphate dehydrogenase [NAD(+)] to synthesize sn-glycerol 3-phosphate. Second, the mitochondrial outer membrane enzyme glycerol-3-phosphate acyltransferase esterifies an acyl-group to the sn-1 position of sn-glycerol 3-phosphate to form 1-acyl-sn-glycerol 3-phosphate (lysophosphatidic acid or LPA). Third, the enzyme 1-acyl-sn-glycerol-3-phosphate acyltransferase converts LPA into phosphatidic acid (PA or 1,2-diacyl-sn-glycerol 3-phosphate) by esterifying an acyl-group to the sn-2 position of the glycerol backbone. PA is then transferred to the inner mitochondrial membrane to continue cardiolipin synthesis. Fourth, magnesium-dependent phosphatidate cytidylyltransferase catalyzes the conversion of PA into CDP-diacylglycerol. Fifth, CDP-diacylglycerol--glycerol-3-phosphate 3-phosphatidyltransferase synthesizes phosphatidylglycerophosphate (PGP). Sixth, phosphatidylglycerophosphatase and protein-tyrosine phosphatase dephosphorylates PGP to form phosphatidylglycerol (PG). Last, cardiolipin synthase catalyzes the synthesis of cardiolipin by transferring a phosphatidyl group from a second CDP-diacylglycerol to PG. It requires a divalent metal cation cofactor.

## References
PMID 15057822, PMID 22673903, PMID 15489334, PMID 15632090